Pentose and glucuronate interconversions in Lachnospira multipara MC2003
Subsystem of AGORA2 Lachnospira multipara MC2003, a genome-scale metabolic model of Lachnospira multipara MC2003, version 2.01. It holds 8 reactions and 9 genes.
Reactions are grouped by the subsystem they have in other AGORA2 strains.

1. glucuronate isomerase (D-glucuronate) (GUI1), EC 5.3.1.12
   D-glucuronate <=> D-Fructuronate  (cytoplasm)
   Genes: T520_RS0107845

2. Mannonate oxidoreductase (MANAO), EC 1.1.1.57
   D-Mannonate + NAD+ <=> D-Fructuronate + H+ + NADH  (cytoplasm)
   Genes: T520_RS0106195

3. glucuronate isomerase (D-galacturonate) (GUI2), EC 5.3.1.12
   D-Galacturonate <=> D-Tagaturonate  (cytoplasm)
   Genes: T520_RS0107845

4. tagaturonate reductase (TAGURr), EC 1.1.1.58
   D-Altronate + NAD+ <=> H+ + NADH + D-Tagaturonate  (cytoplasm)
   Genes: T520_RS0107840

5. D-mannonate hydrolyase (MNNH), EC 4.2.1.8
   D-Mannonate => 2-Dehydro-3-deoxy-D-gluconate + H2O  (cytoplasm)
   Genes: T520_RS0106190

6. 2-dehydro-3-deoxygluconokinase (DDGLK), EC 2.7.1.178, 2.7.1.45
   2-Dehydro-3-deoxy-D-gluconate + ATP => 2-Dehydro-3-deoxy-D-gluconate 6-phosphate + ADP + H+  (cytoplasm)
   Genes: T520_RS0107820 or T520_RS0102290 or T520_RS0109865

7. Rhamnulokinase (RMK2), EC 2.7.1.5
   ATP + L-xylulose <=> ADP + H+ + L-Xylulose 1-phosphate  (cytoplasm)
   Genes: T520_RS12505

8. xylose isomerase (XYLI1), EC 5.3.1.5
   aldehydo-D-xylose <=> D-xylulose  (cytoplasm)
   Genes: T520_RS0104705